Pathway: Biosynthesis of cofactors - Desulfuromonas sp. AOP6 (part 1 of 2)
KEGG pathway dep01240
Organism: Desulfuromonas sp. AOP6 (Prokaryotes > Bacteria > Thermodesulfobacteriota > Desulfuromonas)
Projected from a reference pathway through KEGG orthologs, so not all of it need apply to this organism.
Class: Pathway map

## Cobalamin biosynthesis, cobyrinate a,c-diamide => cobalamin (module M00122, complete in this genome)
(1) Cob(II)yrinate a,c diamide => Adenosyl cobyrinate a,c diamide. 2 ATP + 2 Cob(II)yrinate a,c diamide + [Reduced NADPH---hemoprotein reductase] <=> 2 Triphosphate + 2 Adenosyl cobyrinate a,c diamide + [Oxidized NADPH---hemoprotein reductase] (R12184, EC 2.5.1.17). Catalysed by cob(I)alamin adenosyltransferase: btuR (AOP6_0802), cobA_1 (AOP6_1740), cobA_2 (AOP6_1764).
(2) Adenosyl cobyrinate a,c diamide => Adenosyl cobyrinate hexaamide. Adenosyl cobyrinate a,c diamide + 4 L-Glutamine + 4 ATP + 4 H2O <=> Adenosyl cobyrinate hexaamide + 4 L-Glutamate + 4 Orthophosphate + 4 ADP (R05225, EC 6.3.5.10). Catalysed by adenosylcobyric acid synthase: cobDQ (AOP6_0800).
(3) Adenosyl cobyrinate hexaamide => Adenosyl cobinamide. ATP + Adenosyl cobyrinate hexaamide + (R)-1-Aminopropan-2-ol <=> ADP + Orthophosphate + Adenosyl cobinamide (R07302, EC 6.3.1.10). Catalysed by adenosylcobinamide-phosphate synthase: cbiB (AOP6_0801).
(4) Adenosyl cobinamide => Adenosyl cobinamide phosphate. Adenosyl cobinamide + ATP <=> Adenosyl cobinamide phosphate + ADP (R05221, EC 2.7.1.156). Catalysed by adenosylcobinamide kinase / adenosylcobinamide-phosphate guanylyltransferase: cobP (AOP6_0796). Alternatively: Adenosyl cobinamide + GTP <=> Adenosyl cobinamide phosphate + GDP (R06558, EC 2.7.1.156). Catalysed by adenosylcobinamide kinase / adenosylcobinamide-phosphate guanylyltransferase: cobP.
* Alternative to steps 3-4: Adenosyl cobyrinate hexaamide => Adenosyl cobinamide phosphate. Adenosyl cobyrinate hexaamide + D-1-Aminopropan-2-ol O-phosphate + ATP <=> Adenosyl cobinamide phosphate + ADP + Orthophosphate (R06529, EC 6.3.1.10). Catalysed by adenosylcobinamide-phosphate synthase: cbiB.
(5) Adenosyl cobinamide phosphate => Adenosine-GDP-cobinamide. Adenosyl cobinamide phosphate + GTP <=> Adenosine-GDP-cobinamide + Diphosphate (R05222, EC 2.7.7.62). Catalysed by adenosylcobinamide kinase / adenosylcobinamide-phosphate guanylyltransferase: cobP.
(6) New starting compound: Dimethylbenzimidazole => N1-(5-Phospho-alpha-D-ribosyl)-5,6-dimethylbenzimidazole. Nicotinate D-ribonucleotide + Dimethylbenzimidazole <=> Nicotinate + N1-(5-Phospho-alpha-D-ribosyl)-5,6-dimethylbenzimidazole + H+ (R04148, EC 2.4.2.21). Catalysed by nicotinate-nucleotide--dimethylbenzimidazole phosphoribosyltransferase: cobT (AOP6_0797).
(7) N1-(5-Phospho-alpha-D-ribosyl)-5,6-dimethylbenzimidazole => alpha-Ribazole. N1-(5-Phospho-alpha-D-ribosyl)-5,6-dimethylbenzimidazole + H2O <=> alpha-Ribazole + Orthophosphate (R04594, EC 3.1.3.73). Catalysed by alpha-ribazole phosphatase: cobC (AOP6_2486).
(8) Adenosine-GDP-cobinamide + alpha-Ribazole => Cobamide coenzyme. Cobamide coenzyme + GMP <=> Adenosine-GDP-cobinamide + alpha-Ribazole (R05223, EC 2.7.8.26). Catalysed by adenosylcobinamide-GDP ribazoletransferase: cobS (AOP6_0799).

## Pimeloyl-ACP biosynthesis, BioC-BioH pathway, malonyl-ACP => pimeloyl-ACP (module M00572, complete in this genome)
(1) Malonyl-[acyl-carrier protein] => Malonyl-[acp] methyl ester. S-Adenosyl-L-methionine + Malonyl-[acyl-carrier protein] <=> S-Adenosyl-L-homocysteine + Malonyl-[acp] methyl ester (R09543, EC 2.1.1.197). Catalysed by malonyl-CoA O-methyltransferase: bioC (AOP6_1200).
(2) Malonyl-[acp] methyl ester => 3-Ketoglutaryl-[acp] methyl ester. Malonyl-[acp] methyl ester + Malonyl-[acyl-carrier protein] <=> 3-Ketoglutaryl-[acp] methyl ester + CO2 + Acyl-carrier protein (R10115, EC 2.3.1.179). Catalysed by 3-oxoacyl-[acyl-carrier-protein] synthase II: fabF-2 (AOP6_1600).
(3) 3-Ketoglutaryl-[acp] methyl ester => 3-Hydroxyglutaryl-[acp] methyl ester. 3-Ketoglutaryl-[acp] methyl ester + NADPH + H+ <=> 3-Hydroxyglutaryl-[acp] methyl ester + NADP+ (R10116, EC 1.1.1.100). Catalysed by 3-oxoacyl-[acyl-carrier protein] reductase: fabG-2 (AOP6_1602).
(4) 3-Hydroxyglutaryl-[acp] methyl ester => Enoylglutaryl-[acp] methyl ester. 3-Hydroxyglutaryl-[acp] methyl ester <=> Enoylglutaryl-[acp] methyl ester + H2O (R10117, EC 4.2.1.59). Catalysed by 3-hydroxyacyl-[acyl-carrier-protein] dehydratase: fabZ (AOP6_1909).
(5) Enoylglutaryl-[acp] methyl ester => Glutaryl-[acp] methyl ester. Enoylglutaryl-[acp] methyl ester + NADPH + H+ <=> Glutaryl-[acp] methyl ester + NADP+ (R10118, EC 1.3.1.10). Catalysed by enoyl-[acyl-carrier protein] reductase I: AOP6_1013.
(6) Glutaryl-[acp] methyl ester => 3-Ketopimeloyl-[acp] methyl ester. Glutaryl-[acp] methyl ester + Malonyl-[acyl-carrier protein] <=> 3-Ketopimeloyl-[acp] methyl ester + CO2 + Acyl-carrier protein (R10119, EC 2.3.1.179). Catalysed by 3-oxoacyl-[acyl-carrier-protein] synthase II: fabF-2.
(7) 3-Ketopimeloyl-[acp] methyl ester => 3-Hydroxypimeloyl-[acp] methyl ester. 3-Ketopimeloyl-[acp] methyl ester + NADPH + H+ <=> 3-Hydroxypimeloyl-[acp] methyl ester + NADP+ (R10120, EC 1.1.1.100). Catalysed by 3-oxoacyl-[acyl-carrier protein] reductase: fabG-2.
(8) 3-Hydroxypimeloyl-[acp] methyl ester => Enoylpimeloyl-[acp] methyl ester. 3-Hydroxypimeloyl-[acp] methyl ester <=> Enoylpimeloyl-[acp] methyl ester + H2O (R10121, EC 4.2.1.59). Catalysed by 3-hydroxyacyl-[acyl-carrier-protein] dehydratase: fabZ.
(9) Enoylpimeloyl-[acp] methyl ester => Pimeloyl-[acyl-carrier protein] methyl ester. Enoylpimeloyl-[acp] methyl ester + NADPH + H+ <=> Pimeloyl-[acyl-carrier protein] methyl ester + NADP+ (R10122, EC 1.3.1.10). Catalysed by enoyl-[acyl-carrier protein] reductase I: AOP6_1013.
(10) Pimeloyl-[acyl-carrier protein] methyl ester => Pimeloyl-[acyl-carrier protein]. Pimeloyl-[acyl-carrier protein] methyl ester + H2O <=> Pimeloyl-[acyl-carrier protein] + Methanol (R09725, EC 3.1.1.85). Catalysed by pimeloyl-[acyl-carrier protein] methyl ester esterase: bioH (AOP6_1199).

## Menaquinone biosynthesis, futalosine pathway (module M00930, complete in this genome)
(1) Chorismate => 3-[(1-Carboxyvinyl)oxy]benzoate. Chorismate <=> 3-[(1-Carboxyvinyl)oxy]benzoate + H2O (R10666, EC 4.2.1.151). Catalysed by chorismate dehydratase: mqnA (AOP6_1972).
(2) 3-[(1-Carboxyvinyl)oxy]benzoate => 6-Amino-6-deoxyfutalosine. S-Adenosyl-L-methionine + 3-[(1-Carboxyvinyl)oxy]benzoate + H2O <=> 6-Amino-6-deoxyfutalosine + L-Methionine + HCO3- (R10667, EC 2.5.1.120). Catalysed by aminodeoxyfutalosine synthase: mqnC-2 (AOP6_0162).
(3) 6-Amino-6-deoxyfutalosine => Futalosine. 6-Amino-6-deoxyfutalosine + H2O <=> Futalosine + Ammonia (R10695, EC 3.5.4.40). Catalysed by aminodeoxyfutalosine deaminase: AOP6_1470.
(4) Futalosine => Dehypoxanthine futalosine. Futalosine + H2O <=> Dehypoxanthine futalosine + Hypoxanthine (R08587, EC 3.2.2.26). Catalysed by futalosine hydrolase: mqnB (AOP6_2912).
(5) Dehypoxanthine futalosine => Cyclic dehypoxanthine futalosine. Dehypoxanthine futalosine + S-Adenosyl-L-methionine <=> Cyclic dehypoxanthine futalosine + 5'-Deoxyadenosine + L-Methionine (R08588, EC 1.21.98.1). Catalysed by cyclic dehypoxanthinyl futalosine synthase: mqnC-1 (AOP6_0163).
(6) Cyclic dehypoxanthine futalosine => 1,4-Dihydroxy-6-naphthoate. Cyclic dehypoxanthine futalosine <=> 1,4-Dihydroxy-6-naphthoate + Glycerone (R08589, EC 4.1.99.29). Catalysed by 5,8-dihydroxy-2-naphthoate synthase: mqnD (AOP6_2913).

## Pyrimidine ribonucleotide biosynthesis, UMP => UDP/UTP,CDP/CTP (module M00052, complete in this genome)
(1) UMP <=> UDP. ATP + UMP <=> ADP + UDP (R00158, EC 2.7.4.22). Catalysed by uridylate kinase: pyrH (AOP6_1356).
(2) UDP <=> UTP. ATP + UDP <=> ADP + UTP (R00156, EC 2.7.4.6). Catalysed by nucleoside-diphosphate kinase: ndk (AOP6_1650).
(3) UTP => CTP. ATP + UTP + Ammonia <=> ADP + Orthophosphate + CTP (R00571, EC 6.3.4.2). Catalysed by CTP synthase: pyrG (AOP6_1329). Alternatively: ATP + UTP + L-Glutamine + H2O <=> ADP + Orthophosphate + CTP + L-Glutamate (R00573, EC 6.3.4.2). Catalysed by CTP synthase: pyrG.
(4) CTP <=> CDP. ATP + CDP <=> ADP + CTP (R00570, EC 2.7.4.6). Catalysed by nucleoside-diphosphate kinase: ndk.

## NAD biosynthesis, aspartate => quinolinate => NAD (module M00115, complete in this genome)
(1) L-Aspartate => Iminoaspartate. L-Aspartate + Oxygen <=> Iminoaspartate + Hydrogen peroxide (R00481, EC 1.4.3.16). Catalysed by L-aspartate oxidase: nadB (AOP6_1483).
(2) Iminoaspartate => Quinolinate. Quinolinate + 2 H2O + Orthophosphate <=> Iminoaspartate + Glycerone phosphate (R04292, EC 2.5.1.72). Catalysed by quinolinate synthase: nadA (AOP6_2977).
(3) Quinolinate => Nicotinate D-ribonucleotide. Nicotinate D-ribonucleotide + Diphosphate + CO2 <=> Quinolinate + 5-Phospho-alpha-D-ribose 1-diphosphate (R03348, EC 2.4.2.19). Catalysed by nicotinate-nucleotide pyrophosphorylase (carboxylating): nadC (AOP6_1024).
(4) Nicotinate D-ribonucleotide => Deamino-NAD+. ATP + Nicotinate D-ribonucleotide <=> Diphosphate + Deamino-NAD+ (R03005, EC 2.7.7.18). Catalysed by nicotinate-nucleotide adenylyltransferase: nadD (AOP6_2771).
(5) Deamino-NAD+ => NAD+. ATP + Deamino-NAD+ + L-Glutamine + H2O <=> AMP + Diphosphate + NAD+ + L-Glutamate (R00257, EC 6.3.5.1). Catalysed by NAD+ synthase (glutamine-hydrolysing): nadE (AOP6_2327).

## Coenzyme A biosynthesis, pantothenate => CoA (module M00120, complete in this genome)
(1) Pantothenate => D-4'-Phosphopantothenate. ATP + Pantothenate <=> ADP + D-4'-Phosphopantothenate (R03018, EC 2.7.1.33). Catalysed by type III pantothenate kinase: coaX (AOP6_1026).
(2) D-4'-Phosphopantothenate => (R)-4'-Phosphopantothenoyl-L-cysteine. CTP + D-4'-Phosphopantothenate + L-Cysteine <=> CMP + Diphosphate + (R)-4'-Phosphopantothenoyl-L-cysteine (R04231, EC 6.3.2.5). Catalysed by phosphopantothenoylcysteine decarboxylase / phosphopantothenate---cysteine ligase: coaBC (AOP6_1363).
(3) (R)-4'-Phosphopantothenoyl-L-cysteine => Pantetheine 4'-phosphate. (R)-4'-Phosphopantothenoyl-L-cysteine <=> Pantetheine 4'-phosphate + CO2 (R03269, EC 4.1.1.36). Catalysed by phosphopantothenoylcysteine decarboxylase / phosphopantothenate---cysteine ligase: coaBC.
(4) Pantetheine 4'-phosphate => Dephospho-CoA. ATP + Pantetheine 4'-phosphate <=> Diphosphate + Dephospho-CoA (R03035, EC 2.7.7.3). Catalysed by pantetheine-phosphate adenylyltransferase: coaD (AOP6_1528).
(5) Dephospho-CoA => CoA. ATP + Dephospho-CoA <=> ADP + CoA (R00130, EC 2.7.1.24). Catalysed by dephospho-CoA kinase: coaE (AOP6_0605).

## Adenine ribonucleotide biosynthesis, IMP => ADP,ATP (module M00049, complete in this genome)
(1) IMP => N6-(1,2-Dicarboxyethyl)-AMP. GTP + IMP + L-Aspartate <=> GDP + Orthophosphate + N6-(1,2-Dicarboxyethyl)-AMP (R01135, EC 6.3.4.4). Catalysed by adenylosuccinate synthase: purA (AOP6_2695).
(2) N6-(1,2-Dicarboxyethyl)-AMP => AMP. N6-(1,2-Dicarboxyethyl)-AMP <=> Fumarate + AMP (R01083, EC 4.3.2.2). Catalysed by adenylosuccinate lyase: purB (AOP6_2398).
(3) AMP => ADP. ATP + AMP <=> 2 ADP (R00127, EC 2.7.4.3). Catalysed by adenylate kinase: adk (AOP6_2231).
(4) ADP => ATP. ATP + NDP <=> ADP + Nucleoside triphosphate (R00331, EC 2.7.4.6). Catalysed by nucleoside-diphosphate kinase: ndk.

## Lipoic acid biosynthesis, plants and bacteria, octanoyl-ACP => dihydrolipoyl-E2/H (module M00881, complete in this genome)
(1) Octanoyl-[acp] => [Lipoyl-carrier protein E2]-N6-octanoyl-L-lysine. Octanoyl-[acp] + Lipoyl-carrier protein E2 <=> [Lipoyl-carrier protein E2]-N6-octanoyl-L-lysine + Acyl-carrier protein (R12427, EC 2.3.1.181). Catalysed by lipoyl(octanoyl) transferase: lipB (AOP6_0413).
(2) [Lipoyl-carrier protein E2]-N6-octanoyl-L-lysine => Enzyme N6-(dihydrolipoyl)lysine. [Lipoyl-carrier protein E2]-N6-octanoyl-L-lysine + [Fe-S] cluster scaffold protein carrying a [4Fe-4S]2+ cluster + 2 S-Adenosyl-L-methionine + 2 Reduced [2Fe-2S] ferredoxin + 8 H+ <=> Enzyme N6-(dihydrolipoyl)lysine + [Fe-S] cluster scaffold protein + 2 Hydrogen sulfide + 4 Fe2+ + 2 L-Methionine + 2 5'-Deoxyadenosine + 2 Oxidized [2Fe-2S] ferredoxin (R12423, EC 2.8.1.8). Catalysed by lipoyl synthase: lipA2 (AOP6_0412).
(3) From the substrate of step 1: Octanoyl-[acp] => [Glycine cleavage system H]-N6-octanoyl-L-lysine. Octanoyl-[acp] + Glycine cleavage system H <=> [Glycine cleavage system H]-N6-octanoyl-L-lysine + Acyl-carrier protein (R12428, EC 2.3.1.181). Catalysed by lipoyl(octanoyl) transferase: lipB.
(4) [Glycine cleavage system H]-N6-octanoyl-L-lysine => Dihydrolipoylprotein. [Glycine cleavage system H]-N6-octanoyl-L-lysine + [Fe-S] cluster scaffold protein carrying a [4Fe-4S]2+ cluster + 2 S-Adenosyl-L-methionine + 2 Reduced [2Fe-2S] ferredoxin + 8 H+ <=> Dihydrolipoylprotein + [Fe-S] cluster scaffold protein + 2 Hydrogen sulfide + 4 Fe2+ + 2 L-Methionine + 2 5'-Deoxyadenosine + 2 Oxidized [2Fe-2S] ferredoxin (R12424, EC 2.8.1.8). Catalysed by lipoyl synthase: lipA2.

## Heme biosynthesis, plants and bacteria, glutamate => heme (module M00121, partly present)
(1) L-Glutamate => L-Glutamyl-tRNA(Glu). tRNA(Glu) + L-Glutamate + ATP <=> L-Glutamyl-tRNA(Glu) + Diphosphate + AMP (R05578, EC 6.1.1.17). Catalysed by glutamyl-tRNA synthetase: gltX (AOP6_1502).
(2) L-Glutamyl-tRNA(Glu) => (S)-4-Amino-5-oxopentanoate. L-Glutamyl-tRNA(Glu) + NADPH + H+ <=> (S)-4-Amino-5-oxopentanoate + tRNA(Glu) + NADP+ (R04109, EC 1.2.1.70). Catalysed by glutamyl-tRNA reductase: hemA (AOP6_0297).
(3) (S)-4-Amino-5-oxopentanoate => 5-Aminolevulinate. 5-Aminolevulinate <=> (S)-4-Amino-5-oxopentanoate (R02272, EC 5.4.3.8). Catalysed by glutamate-1-semialdehyde 2,1-aminomutase: hemL (AOP6_0136).
(4) 5-Aminolevulinate => Porphobilinogen. 2 5-Aminolevulinate <=> Porphobilinogen + 2 H2O (R00036, EC 4.2.1.24). Catalysed by porphobilinogen synthase: hemB (AOP6_0300).
(5) Porphobilinogen => Hydroxymethylbilane. 4 Porphobilinogen + H2O <=> Hydroxymethylbilane + 4 Ammonia (R00084, EC 2.5.1.61). Catalysed by hydroxymethylbilane synthase: hemC (AOP6_0298).
(6) Hydroxymethylbilane => Uroporphyrinogen III. Hydroxymethylbilane <=> Uroporphyrinogen III + H2O (R03165, EC 4.2.1.75). Catalysed by uroporphyrinogen III methyltransferase / synthase: hemD (AOP6_0299).
(7) Uroporphyrinogen III => Coproporphyrinogen III. Uroporphyrinogen III <=> Coproporphyrinogen III + 4 CO2 (R03197, EC 4.1.1.37). Catalysed by uroporphyrinogen decarboxylase: hemE (AOP6_0643).
(8) Coproporphyrinogen III => Protoporphyrinogen IX. Reaction R03220 or R06895. No gene is listed for this step.
(9) Protoporphyrinogen IX => Protoporphyrin. Protoporphyrinogen IX + 3 Oxygen <=> Protoporphyrin + 3 Hydrogen peroxide (R03222, EC 1.3.3.4). Catalysed by protoporphyrinogen/coproporphyrinogen III oxidase: hemY (AOP6_0647).
(10) Protoporphyrin => Heme. Protoporphyrin + Fe2+ <=> Heme + 2 H+ (R00310, EC 4.98.1.1). Catalysed by protoporphyrin/coproporphyrin ferrochelatase: hemH (AOP6_0644).

## Riboflavin biosynthesis, plants and bacteria, GTP => riboflavin/FMN/FAD (module M00125, partly present)
(1) GTP => 2,5-Diamino-6-(5-phospho-D-ribosylamino)pyrimidin-4(3H)-one. GTP + 4 H2O <=> Formate + 2,5-Diamino-6-(5-phospho-D-ribosylamino)pyrimidin-4(3H)-one + 2 Orthophosphate (R00425, EC 3.5.4.25). Catalysed by 3,4-dihydroxy 2-butanone 4-phosphate synthase / GTP cyclohydrolase II: ribA (AOP6_1593).
(2) 2,5-Diamino-6-(5-phospho-D-ribosylamino)pyrimidin-4(3H)-one => 5-Amino-6-(5'-phosphoribosylamino)uracil. 2,5-Diamino-6-(5-phospho-D-ribosylamino)pyrimidin-4(3H)-one + H2O <=> 5-Amino-6-(5'-phosphoribosylamino)uracil + Ammonia (R03459, EC 3.5.4.26). Catalysed by diaminohydroxyphosphoribosylaminopyrimidine deaminase / 5-amino-6-(5-phosphoribosylamino)uracil reductase: ribD (AOP6_1595).
(3) 5-Amino-6-(5'-phosphoribosylamino)uracil => 5-Amino-6-(5'-phospho-D-ribitylamino)uracil. 5-Amino-6-(5'-phospho-D-ribitylamino)uracil + NADP+ <=> 5-Amino-6-(5'-phosphoribosylamino)uracil + NADPH + H+ (R03458, EC 1.1.1.193). Catalysed by diaminohydroxyphosphoribosylaminopyrimidine deaminase / 5-amino-6-(5-phosphoribosylamino)uracil reductase: ribD.
(4) 5-Amino-6-(5'-phospho-D-ribitylamino)uracil => 5-Amino-6-(1-D-ribitylamino)uracil. Reaction R07280. No gene is listed for this step.
(5) New starting compound: D-Ribulose 5-phosphate => L-3,4-Dihydroxybutan-2-one 4-phosphate. D-Ribulose 5-phosphate <=> L-3,4-Dihydroxybutan-2-one 4-phosphate + Formate (R07281, EC 4.1.99.12). Catalysed by 3,4-dihydroxy 2-butanone 4-phosphate synthase / GTP cyclohydrolase II: ribA.
(6) 5-Amino-6-(1-D-ribitylamino)uracil + L-3,4-Dihydroxybutan-2-one 4-phosphate => 6,7-Dimethyl-8-(D-ribityl)lumazine. 5-Amino-6-(1-D-ribitylamino)uracil + L-3,4-Dihydroxybutan-2-one 4-phosphate <=> 6,7-Dimethyl-8-(D-ribityl)lumazine + 2 H2O + Orthophosphate (R04457, EC 2.5.1.78). Catalysed by 6,7-dimethyl-8-ribityllumazine synthase: ribH (AOP6_1592).
(7) 6,7-Dimethyl-8-(D-ribityl)lumazine => Riboflavin. 2 6,7-Dimethyl-8-(D-ribityl)lumazine <=> Riboflavin + 5-Amino-6-(1-D-ribitylamino)uracil (R00066, EC 2.5.1.9). Catalysed by riboflavin synthase: ribE (AOP6_1594).
(8) Riboflavin => FMN. ATP + Riboflavin <=> ADP + FMN (R00549, EC 2.7.1.26). Catalysed by riboflavin kinase / FMN adenylyltransferase: ribF (AOP6_2009).
(9) FMN => FAD. ATP + FMN <=> Diphosphate + FAD (R00161, EC 2.7.7.2). Catalysed by riboflavin kinase / FMN adenylyltransferase: ribF.

## Heme biosynthesis, bacteria, glutamyl-tRNA => coproporphyrin III => heme (module M00926, partly present)
(1) L-Glutamyl-tRNA(Glu) => (S)-4-Amino-5-oxopentanoate. Reaction R04109 (hemA), as in step 2 of module M00121.
(2) (S)-4-Amino-5-oxopentanoate => 5-Aminolevulinate. Reaction R02272 (hemL), as in step 3 of module M00121.
(3) 5-Aminolevulinate => Porphobilinogen. Reaction R00036 (hemB), as in step 4 of module M00121.
(4) Porphobilinogen => Hydroxymethylbilane. Reaction R00084 (hemC), as in step 5 of module M00121.
(5) Hydroxymethylbilane => Uroporphyrinogen III. Reaction R03165 (hemD), as in step 6 of module M00121.
(6) Uroporphyrinogen III => Coproporphyrinogen III. Reaction R03197 (hemE), as in step 7 of module M00121.
(7) Coproporphyrinogen III => Coproporphyrin III. Coproporphyrinogen III + 3 Oxygen <=> Coproporphyrin III + 3 Hydrogen peroxide (R04178, EC 1.3.3.15). Catalysed by protoporphyrinogen/coproporphyrinogen III oxidase: hemY.
(8) Coproporphyrin III => Fe-coproporphyrin III. Fe-coproporphyrin III + 2 H+ <=> Coproporphyrin III + Fe2+ (R11329, EC 4.99.1.9). Catalysed by protoporphyrin/coproporphyrin ferrochelatase: hemH.
(9) Fe-coproporphyrin III => Heme. Reaction R11522. No gene is listed for this step.

## Thiamine biosynthesis, prokaryotes, AIR (+ DXP/tyrosine) => TMP/TPP (module M00127, partly present)
(1) Sulfur-carrier protein => Adenylyl-[sulfur-carrier protein]. Sulfur-carrier protein + ATP <=> Adenylyl-[sulfur-carrier protein] + Diphosphate (R07459, EC 2.7.7.73). Catalysed by sulfur carrier protein ThiS adenylyltransferase: AOP6_0736.
(2) Adenylyl-[sulfur-carrier protein] => Thiocarboxy-[sulfur-carrier protein]. Reaction R07461. No gene is listed for this step.
(3) New starting compound: L-Tyrosine => Iminoglycine. L-Tyrosine + S-Adenosyl-L-methionine + Reduced acceptor <=> Iminoglycine + 4-Cresol + 5'-Deoxyadenosine + L-Methionine + Acceptor (R10246, EC 4.1.99.19). Catalysed by 2-iminoacetate synthase: thiH (AOP6_0733).
(4) 1-Deoxy-D-xylulose 5-phosphate + Iminoglycine + Thiocarboxy-[sulfur-carrier protein] => 2-[(2R,5Z)-2-Carboxy-4-methylthiazol-5(2H)-ylidene]ethyl phosphate. 1-Deoxy-D-xylulose 5-phosphate + Iminoglycine + Thiocarboxy-[sulfur-carrier protein] <=> 2-[(2R,5Z)-2-Carboxy-4-methylthiazol-5(2H)-ylidene]ethyl phosphate + Sulfur-carrier protein + 2 H2O (R10247, EC 2.8.1.10). Catalysed by thiazole synthase: thiG (AOP6_0734).
